output_pathwaytools_HS (PaulineGHG/aucomana): nitrate reduction X (dissimilatory, periplasmic)
Organism: an organism or community that the file does not name
3 reactions and 16 genes.

- nitrate + 2 a reduced [NapC protein] + 2 H+ → H2O + 2 an oxidized [NapC protein] + nitrite in the extracellular. cytochrome c-type protein napC, encoded by (EcHS_A1549) or (EcHS_A1107) or (EcHS_A1334) or (EcHS_A2341) or (EcHS_A2344) or (EcHS_A1552) or (EcHS_A1551) or (EcHS_A2340) or (EcHS_A1335) or (EcHS_A1337).
- an ubiquinol [cytosol] + 2 an oxidized [NapC protein] [extracellular] → a ubiquinone [cytosol] + 2 H+ [extracellular] + 2 a reduced [NapC protein] [extracellular]. ferredoxin-type protein NapH, encoded by (EcHS_A2342) or (EcHS_A2343).
- a ubiquinone + sn-glycerol 3-phosphate → an ubiquinol + glycerone phosphate in the cytosol. sn-glycerol 3-phosphate:ubiquinone oxidoreductase, encoded by (EcHS_A2384) or (EcHS_A3623) or (EcHS_A2383) or (EcHS_A2382).

Genes: EcHS_A1549, EcHS_A1107, EcHS_A1334, EcHS_A2341, EcHS_A2344, EcHS_A1552, EcHS_A1551, EcHS_A2340, EcHS_A1335, EcHS_A1337, EcHS_A2342, EcHS_A2343, EcHS_A2384, EcHS_A3623, EcHS_A2383, EcHS_A2382